One subsystem of GCA_000165735.1 (dienerlab/2026_strain_course), a genome-scale metabolic model of an organism or community that the file does not name: 3 reactions and 4 genes.

1. N-(5-Phospho-D-ribosyl)anthranilate:pyrophosphate phosphoribosyl-transferase, EC 2.4.2.18
   PRPP + Anthranilate -> PPi + H+ + N-5-phosphoribosyl-anthranilate  (cytosol)
   Genes: GL538208_1_30
   KEGG R01073; MetaNetX MNXR95842

2. 1-(2-Carboxyphenylamino)-1-deoxy-D-ribulose-5-phosphate carboxy-lyase(cyclizing), EC 4.1.1.48
   H+ + 1-(2-carboxyphenylamino)-1-deoxyribulose 5-phosphate -> H2O + CO2 + Indoleglycerol phosphate  (cytosol)
   Genes: GL538208_1_31
   KEGG R03508; MetaNetX MNXR100814

3. L-serine hydro-lyase [adding 1-C-(indol-3-yl)glycerol 3-phosphate; L-tryptophan and glyceraldehyde-3-phosphate-forming], EC 4.2.1.20
   L-Serine + Indoleglycerol phosphate -> H2O + L-Tryptophan + Glyceraldehyde3-phosphate  (cytosol)
   Genes: GL538208_1_33 and GL538208_1_34
   KEGG R02722; MetaNetX MNXR104343

Subsystem: L-tryptophan biosynthesis